Model Exported from COBRA Toolbox (emilpaulitz/PCM): terpenoid backbone biosynthesis
Organism: an organism or community that the file does not name
38 reactions and 16 genes.

1. (2E,6E)-farnesol:NAD+ 1-oxidoreductase
   (2E,6E)-Farnesol + NAD+ => NADH + H+, proton + 2-trans,6-trans-Farnesal  (chloroplast)
   Note: Evidence and GPR from Uniprot or BRENDA

2. 1-deoxy-D-xylulose-5-phosphate_isomeroreductase (reversible), EC 1.1.1.267
   NADPH + H+, proton + 1-Deoxy-D-xylulose_5-phosphate => NADP+ + 2-C-Methyl-D-erythritol_4-phosphate  (chloroplast)
   Genes: ATTul_0_5G61020

3. 1-deoxy-D-xylulose-5-phosphate_isomeroreductase, EC 1.1.1.267
   NADP+ + 2-C-Methyl-D-erythritol_4-phosphate => NADPH + H+, proton + 1-Deoxy-D-xylulose_5-phosphate  (chloroplast)
   Genes: ATTul_0_5G61020

4. 1-deoxy-D-xylulose-5-phosphate_synthase, EC 2.2.1.7
   Pyruvate + H+, proton + Glyceraldehyde 3-phosphate => 1-Deoxy-D-xylulose_5-phosphate + CO2, carbon dioxide  (chloroplast)
   Genes: ATTul_0_3G30680

5. 1-deoxy-D-xylulose-5-phosphate_synthase, EC 2.2.1.7
   Pyruvate + H+, proton + Glyceraldehyde 3-phosphate => 1-Deoxy-D-xylulose_5-phosphate + CO2, carbon dioxide  (chloroplast)
   Genes: ATTul_0_4G23350

6. (E)-4-hydroxy-3-methylbut-2-enyl-diphosphate synthase, EC 1.17.7.1
   H+, proton + 2 Reduced ferredoxin + 2-C-Methyl-D-erythritol 2 4-cyclodiphosphate => H2O, water + 2 Oxidized ferredoxin + [PR0101] 1-Hydroxy-2-methyl-2-butenyl_4-diphosphate  (chloroplast)

7. acetyl-CoA:acetoacetyl-CoA C-acetyltransferase (thioester-hydrolysing, carboxymethyl-forming)
   H2O, water + [FA0705] CoA 2:0 [Acetyl coenzyme A] + Acetoacetyl-CoA => (S)-3-Hydroxy-3-methylglutaryl-CoA + CoA  (chloroplast)
   Note: Evidence and GPR from Uniprot or BRENDA

8. isopentenyl-diphosphate:ferredoxin oxidoreductase, EC 1.17.7.4
   2 H+, proton + 2 Reduced ferredoxin + [PR0101] 1-Hydroxy-2-methyl-2-butenyl_4-diphosphate => H2O, water + [PR0101] Isopentenyl_diphosphate + 2 Oxidized ferredoxin  (chloroplast)
   Genes: ATTul_0_4G41950

9. dimethylallyltranstransferase_d0, EC 2.5.1.1
   [PR0101] Isopentenyl_diphosphate + Dimethylallyl_diphosphate => Diphosphate, Pyrophosphate + Geranyl_diphosphate  (chloroplast)

10. geranylgeranyl_pyrophosphate_synthetase_d0 (reversible), EC 2.5.1.29
   Diphosphate, Pyrophosphate + Geranylgeranyl_diphosphate => [PR0101] Isopentenyl_diphosphate + [PR010301] trans_trans-Farnesyl_diphosphate  (chloroplast)
   Genes: ATTul_0_2G18750

11. (2E,6E)-farnesyl diphosphate synthase, EC 2.5.1.10
   [PR0101] Isopentenyl_diphosphate + Geranyl_diphosphate => Diphosphate, Pyrophosphate + [PR010301] trans_trans-Farnesyl_diphosphate  (chloroplast)
   Genes: ATTul_0_3G23500

12. geranylgeranyl_pyrophosphate_synthetase_d0 (reversible), EC 2.5.1.29
   Diphosphate, Pyrophosphate + Geranylgeranyl_diphosphate => [PR0101] Isopentenyl_diphosphate + [PR010301] trans_trans-Farnesyl_diphosphate  (chloroplast)
   Genes: ATTul_0_3G23500

13. (2E,6E)-farnesyl diphosphate synthase, EC 2.5.1.10
   [PR0101] Isopentenyl_diphosphate + Geranyl_diphosphate => Diphosphate, Pyrophosphate + [PR010301] trans_trans-Farnesyl_diphosphate  (chloroplast)
   Genes: ATTul_0_3G23530

14. geranylgeranyl_pyrophosphate_synthetase_d0 (reversible), EC 2.5.1.29
   Diphosphate, Pyrophosphate + Geranylgeranyl_diphosphate => [PR0101] Isopentenyl_diphosphate + [PR010301] trans_trans-Farnesyl_diphosphate  (chloroplast)
   Genes: ATTul_0_3G23530

15. (2E,6E)-farnesyl diphosphate synthase, EC 2.5.1.10
   [PR0101] Isopentenyl_diphosphate + Geranyl_diphosphate => Diphosphate, Pyrophosphate + [PR010301] trans_trans-Farnesyl_diphosphate  (chloroplast)
   Genes: ATTul_0_3G23550

16. geranylgeranyl_pyrophosphate_synthetase_d0 (reversible), EC 2.5.1.29
   Diphosphate, Pyrophosphate + Geranylgeranyl_diphosphate => [PR0101] Isopentenyl_diphosphate + [PR010301] trans_trans-Farnesyl_diphosphate  (chloroplast)
   Genes: ATTul_0_3G23550

17. (2E,6E)-farnesyl diphosphate synthase, EC 2.5.1.10
   [PR0101] Isopentenyl_diphosphate + Geranyl_diphosphate => Diphosphate, Pyrophosphate + [PR010301] trans_trans-Farnesyl_diphosphate  (chloroplast)
   Genes: ATTul_0_4G45950

18. geranylgeranyl_pyrophosphate_synthetase_d0 (reversible), EC 2.5.1.29
   Diphosphate, Pyrophosphate + Geranylgeranyl_diphosphate => [PR0101] Isopentenyl_diphosphate + [PR010301] trans_trans-Farnesyl_diphosphate  (chloroplast)
   Genes: ATTul_0_4G44300

19. geranylgeranyl pyrophosphate synthetase d0, EC 2.5.1.29
   [PR0101] Isopentenyl_diphosphate + [PR010301] trans_trans-Farnesyl_diphosphate => Diphosphate, Pyrophosphate + Geranylgeranyl_diphosphate  (chloroplast)
   Genes: ATTul_0_2G18750

20. geranylgeranyl_pyrophosphate_synthetase_d0 (reversible), EC 2.5.1.29
   Diphosphate, Pyrophosphate + Geranylgeranyl_diphosphate => [PR0101] Isopentenyl_diphosphate + [PR010301] trans_trans-Farnesyl_diphosphate  (chloroplast)
   Genes: ATTul_0_4G45950

21. geranylgeranyl pyrophosphate synthetase d0, EC 2.5.1.29
   [PR0101] Isopentenyl_diphosphate + [PR010301] trans_trans-Farnesyl_diphosphate => Diphosphate, Pyrophosphate + Geranylgeranyl_diphosphate  (chloroplast)
   Genes: ATTul_0_3G23500

22. 2-C-methyl-D-erythritol_4-phosphate_cytidylyltransferase (reversible), EC 2.7.7.60
   Diphosphate, Pyrophosphate + 4-Cytidine_5-diphospho-2-C-methyl-D-erythritol => H+, proton + 2-C-Methyl-D-erythritol_4-phosphate + Cytidine triphosphate  (chloroplast)
   Genes: ATTul_0_2G11560

23. 2-C-methyl-D-erythritol 4-phosphate cytidylyltransferase, EC 2.7.7.60
   H+, proton + 2-C-Methyl-D-erythritol_4-phosphate + Cytidine triphosphate => Diphosphate, Pyrophosphate + 4-Cytidine_5-diphospho-2-C-methyl-D-erythritol  (chloroplast)
   Genes: ATTul_0_2G11560

24. CDP-ME_kinase, EC 2.7.1.148
   Adenosine 5-triphosphate + 4-Cytidine_5-diphospho-2-C-methyl-D-erythritol => Adenosine 5-diphosphate + H+, proton + 2-Phospho-4-cytidine_5-diphospho-2-C-methyl-D-erythritol  (chloroplast)
   Genes: ATTul_0_2G26250

25. geranylgeranyl reductase, EC 1.3.1.83
   3 NADPH + 3 H+, proton + Geranylgeranyl_diphosphate => 3 NADP+ + [PR010401] Phytyl_diphosphate  (chloroplast)
   Genes: ATTul_0_1G67010

26. dimethylallyl diphosphate:ferredoxin oxidoreductase, EC 1.17.7.4
   2 H+, proton + 2 Reduced ferredoxin + [PR0101] 1-Hydroxy-2-methyl-2-butenyl_4-diphosphate => H2O, water + 2 Oxidized ferredoxin + Dimethylallyl_diphosphate  (chloroplast)
   Genes: ATTul_0_4G41950

27. isopentenyl-diphosphate Delta3-Delta2-isomerase (reversible), EC 5.3.3.2
   Dimethylallyl_diphosphate => [PR0101] Isopentenyl_diphosphate  (chloroplast)
   Genes: ATTul_0_3G11840

28. geranylgeranyl pyrophosphate synthetase d0, EC 2.5.1.29
   [PR0101] Isopentenyl_diphosphate + [PR010301] trans_trans-Farnesyl_diphosphate => Diphosphate, Pyrophosphate + Geranylgeranyl_diphosphate  (chloroplast)
   Genes: ATTul_0_3G23530

29. geranylgeranyl-diphosphate:isopentenyl-diphosphate transferase (adding 2 isopentenyl units)
   3 H+, proton + 2 [PR0101] Isopentenyl_diphosphate + Geranylgeranyl_diphosphate => 2 Diphosphate, Pyrophosphate + all-trans-Hexaprenyl diphosphate  (chloroplast)
   Note: Evidence and GPR from Uniprot or BRENDA

30. geranylgeranyl pyrophosphate synthetase d0, EC 2.5.1.29
   [PR0101] Isopentenyl_diphosphate + [PR010301] trans_trans-Farnesyl_diphosphate => Diphosphate, Pyrophosphate + Geranylgeranyl_diphosphate  (chloroplast)
   Genes: ATTul_0_3G23550

31. geranylgeranyl pyrophosphate synthetase d0, EC 2.5.1.29
   [PR0101] Isopentenyl_diphosphate + [PR010301] trans_trans-Farnesyl_diphosphate => Diphosphate, Pyrophosphate + Geranylgeranyl_diphosphate  (chloroplast)
   Genes: ATTul_0_4G44300

32. geranylgeranyl pyrophosphate synthetase d0, EC 2.5.1.29
   [PR0101] Isopentenyl_diphosphate + [PR010301] trans_trans-Farnesyl_diphosphate => Diphosphate, Pyrophosphate + Geranylgeranyl_diphosphate  (chloroplast)
   Genes: ATTul_0_4G45950

33. isopentenyl-diphosphate Delta3-Delta2-isomerase, EC 5.3.3.2
   [PR0101] Isopentenyl_diphosphate => Dimethylallyl_diphosphate  (chloroplast)
   Genes: ATTul_0_3G11840

34. isopentenyl-diphosphate Delta3-Delta2-isomerase (reversible), EC 5.3.3.2
   Dimethylallyl_diphosphate => [PR0101] Isopentenyl_diphosphate  (chloroplast)
   Genes: ATTul_0_5G24010

35. isopentenyl-diphosphate Delta3-Delta2-isomerase, EC 5.3.3.2
   [PR0101] Isopentenyl_diphosphate => Dimethylallyl_diphosphate  (chloroplast)
   Genes: ATTul_0_5G24010

36. dimethylallyl-diphosphate diphosphate-lyase (isoprene-forming)
   Dimethylallyl_diphosphate => Diphosphate, Pyrophosphate + Isoprene  (chloroplast)
   Note: Evidence and GPR from Uniprot or BRENDA

37. (2E,6E)-farnesyl-diphosphate:isopentenyl-diphosphate farnesyltranstransferase (adding 5 isopentenyl units)
   3 H+, proton + 5 [PR0101] Isopentenyl_diphosphate + [PR010301] trans_trans-Farnesyl_diphosphate => 5 Diphosphate, Pyrophosphate + all-trans-Octaprenyl diphosphate  (chloroplast)
   Note: Evidence and GPR from Uniprot or BRENDA

38. 2-Phospho-4-(cytidine 5'-diphospho)-2-C-methyl-D-erythritol CMP-lyase (cyclizing), EC 4.6.1.12
   2-Phospho-4-cytidine_5-diphospho-2-C-methyl-D-erythritol => 2-C-Methyl-D-erythritol 2 4-cyclodiphosphate + Cytidine 5-monophosphate  (chloroplast)
   Genes: ATTul_0_1G56970

Genes: ATTul_0_2G26250, ATTul_0_5G61020, ATTul_0_3G30680, ATTul_0_4G23350, ATTul_0_3G23500, ATTul_0_3G23530, ATTul_0_3G23550, ATTul_0_4G45950, ATTul_0_2G18750, ATTul_0_4G44300, ATTul_0_2G11560, ATTul_0_3G11840, ATTul_0_5G24010, ATTul_0_1G67010, ATTul_0_1G56970, ATTul_0_4G41950